One subsystem of KBase model GCF_000006905.1, a genome-scale metabolic model of Caulobacter vibrioides CB15: 18 reactions and 23 genes.
The model file names no subsystems; reactions are grouped by the subsystem or pathway that their identifiers have in BiGG, VMH, KEGG or MetaCyc, so a group may be only a fragment of its pathway.

- NAD + Phosphate + Glyceraldehyde3-phosphate <-> NADH + H+ + 1,3-Bisphospho-D-glycerate in the cytosol. D-Glyceraldehyde-3-phosphate:NAD+ oxidoreductase(phosphorylating) (EC 1.2.1.12, 1.2.1.59), encoded by CC_3248.
- ATP + 3-Phosphoglycerate <-> ADP + 1,3-Bisphospho-D-glycerate in the cytosol. ATP:3-phospho-D-glycerate 1-phosphotransferase (EC 2.7.2.3), encoded by CC_3249.
- NAD + L-Lactate <-> NADH + Pyruvate + H+ in the cytosol. (S)-Lactate:NAD+ oxidoreductase (EC 1.1.1.27), encoded by CC_1151.
- ATP + Pyruvate <-> ADP + Phosphoenolpyruvate + H+ in the cytosol. ATP:pyruvate 2-O-phosphotransferase (EC 2.7.1.40), encoded by CC_2051.
- 2-Phospho-D-glycerate <-> H2O + Phosphoenolpyruvate in the cytosol. 2-phospho-D-glycerate hydro-lyase (phosphoenolpyruvate-forming) (EC 4.2.1.11), encoded by CC_1724.
- Pyruvate + TPP + H+ -> CO2 + 2-Hydroxyethyl-ThPP in the cytosol. pyruvate:thiamin diphosphate acetaldehydetransferase (decarboxylating) (EC 1.2.4.1, 2.2.1.6, 4.1.1.1), encoded by (CC_2101 and CC_2100) or CC_1205 or (CC_1726 and CC_1727).
- Lipoamide + 2-Hydroxyethyl-ThPP <-> TPP + S-Acetyldihydrolipoamide in the cytosol. 2-(alpha-Hydroxyethyl)thiamine diphosphate:lipoamide (EC 1.2.4.1), encoded by CC_1205 or (CC_1726 and CC_1727).
- Acetyl-CoA + Dihydrolipoamide <-> CoA + S-Acetyldihydrolipoamide in the cytosol. acetyl-CoA:enzyme N6-(dihydrolipoyl)lysine S-acetyltransferase (EC 2.3.1.12), encoded by CC_1729.
- Glyceraldehyde3-phosphate <-> Glycerone-phosphate in the cytosol. D-glyceraldehyde-3-phosphate aldose-ketose-isomerase (EC 5.3.1.1), encoded by CC_1893.
- 2-Phospho-D-glycerate <-> 3-Phosphoglycerate in the cytosol. 2-Phospho-D-glycerate 2,3-phosphomutase (EC 5.4.2.1, 5.4.2.11, 5.4.2.12), encoded by CC_2261.
- NAD + Ethanol <-> NADH + H+ + Acetaldehyde in the cytosol. Ethanol:NAD+ oxidoreductase (EC 1.1.1.1, 1.1.1.71), encoded by CC_3029.
- H2O + NAD + Acetaldehyde -> NADH + Acetate + 2 H+ in the cytosol. Acetaldehyde:NAD+ oxidoreductase (EC 1.2.1.3, 1.2.1.5), encoded by CC_1849 and CC_0419 and CC_3580.
- ATP + CoA + Acetate <-> PPi + AMP + Acetyl-CoA + H+ in the cytosol. Acetate:CoA ligase (AMP-forming) (EC 6.2.1.1), encoded by CC_3581.
- Glucose-1-phosphate <-> D-glucose-6-phosphate in the cytosol. alpha-D-Glucose 1-phosphate 1,6-phosphomutase (EC 5.4.2.2, 5.4.2.5), encoded by CC_0085.
- D-glucose-6-phosphate <-> beta-D-Glucose 6-phosphate in the cytosol. alpha-D-Glucose 6-phosphate ketol-isomerase (EC 5.1.3.15, 5.3.1.9), encoded by CC_0222.
- beta-D-Glucose 6-phosphate <-> D-fructose-6-phosphate in the cytosol. beta-D-Glucose 6-phosphate ketol-isomerase (EC 5.3.1.9), encoded by CC_0222.
- ATP + beta-D-Glucose <-> ADP + H+ + beta-D-Glucose 6-phosphate in the cytosol. ATP:beta-D-glucose 6-phosphotransferase (EC 2.7.1.1, 2.7.1.2), encoded by CC_2054 and CC_3167.
- D-Glucose <-> beta-D-Glucose in the cytosol. D-glucose 1-epimerase (EC 5.1.3.3), encoded by CC_1418.

Genes: CC_1205, CC_1726, CC_1727, CC_2051, CC_3248, CC_1849, CC_0419, CC_3580, CC_0222, CC_1151, CC_1893, CC_1729, CC_2054, CC_3167, CC_3249, CC_2261, CC_3029, CC_2101, CC_2100, CC_1724, CC_3581, CC_0085, CC_1418

Subsystem: Glycolysis / Gluconeogenesis